Nucleotide Salvage Pathway in an organism or community that the file does not name
Subsystem of GCF_002393265.1 (allons42/eBiota), a genome-scale metabolic model of an organism or community that the file does not name. It holds 90 reactions and 39 genes.
The model file names no subsystems; reactions are grouped by the subsystem or pathway that their identifiers have in BiGG, VMH, KEGG or MetaCyc, so a group may be only a fragment of its pathway.

- 2',3'-Cyclic UMP + H2O → 3'-UMP + H+ in the periplasm. 2',3'-cyclic-nucleotide phosphodiesterase (UMP) (periplasm) (EC 3.1.4.16), encoded by WP_096741757.1.
- 3'-UMP + H2O → Phosphate + Uridine in the periplasm. 3'-nucleotidase (UMP) (periplasm) (EC 3.1.3.6), encoded by WP_096741757.1.
- 2',3'-Cyclic CMP + H2O → 3'-cmp + H+ in the periplasm. 2',3'-cyclic-nucleotide phosphodiesterase (CMP) (periplasm) (EC 3.1.4.16), encoded by WP_096741757.1.
- 3'-cmp + H2O → Cytidine + Phosphate in the periplasm. 3'-nucleotidase (CMP) (periplasm) (EC 3.1.3.6), encoded by WP_096741757.1.
- 2',3'-Cyclic AMP + H2O → 3'-AMP + H+ in the periplasm. 2',3'-cyclic-nucleotide phosphodiesterase (AMP) (periplasm) (EC 3.1.4.16), encoded by WP_096741757.1.
- 3'-AMP + H2O → Adenosine + Phosphate in the periplasm. 3'-nucleotidase (AMP) (periplasm) (EC 3.1.3.6), encoded by WP_096741757.1.
- 2',3'-Cyclic GMP + H2O → 3'-GMP + H+ in the periplasm. 2',3'-cyclic-nucleotide phosphodiesterase (GMP) (periplasm) (EC 3.1.4.16), encoded by WP_096741757.1.
- 3'-GMP + H2O → Guanosine + Phosphate in the periplasm. 3'-nucleotidase (GMP) (periplasm) (EC 3.1.3.6), encoded by WP_096741757.1.
- AMP + ATP ⇌ 2 ADP in the cytosol. Adenylate kinase (EC 2.7.4.3), encoded by WP_096742105.1.
- AMP + GTP ⇌ ADP + GDP in the cytosol. Adentylate kinase (GTP) (EC 2.7.4.4), encoded by WP_096742105.1.
- ATP + H+ + H2O → ITP + Ammonium in the cytosol. ATP amine hydrolysis (spontaneous) (EC 3.5.4.18), spontaneous (no gene).
- AMP + ITP ⇌ ADP + IDP in the cytosol. Adentylate kinase (ITP), encoded by WP_096742105.1.
- H2O + ITP → H+ + IDP + Phosphate in the cytosol. Nucleoside-triphosphatase (ITP) (EC 3.6.1.5), encoded by WP_096741994.1.
- H2O + ITP → H+ + IMP + Diphosphate in the cytosol. Nucleoside triphosphate pyrophosphorylase (itp) (EC 3.6.1.8), encoded by WP_096742666.1.
- Cytosine + H+ + H2O → Ammonium + Uracil in the cytosol. Cytosine deaminase (EC 3.5.4.1), encoded by WP_096741479.1.
- Deoxyuridine + Phosphate ⇌ 2-Deoxy-D-ribose 1-phosphate + Uracil in the cytosol. Deoxyuridine phosphorylase (EC 2.4.2.4), encoded by WP_005226849.1 or WP_005226852.1 or WP_034878152.1.
- Deoxyadenosine + Phosphate ⇌ 2-Deoxy-D-ribose 1-phosphate + Adenine in the cytosol. Purine-nucleoside phosphorylase (Deoxyadenosine) (EC 2.4.2.1), encoded by WP_005226849.1 or WP_005226852.1.
- Deoxyguanosine + Phosphate ⇌ 2-Deoxy-D-ribose 1-phosphate + Guanine in the cytosol. Purine-nucleoside phosphorylase (Deoxyguanosine) (EC 2.4.2.4), encoded by WP_005226849.1 or WP_005226852.1.
- Deoxyinosine + Phosphate ⇌ 2-Deoxy-D-ribose 1-phosphate + Hypoxanthine in the cytosol. Purine-nucleoside phosphorylase (Deoxyinosine) (EC 2.4.2.4), encoded by WP_005226849.1 or WP_005226852.1.
- Phosphate + Thymidine ⇌ 2-Deoxy-D-ribose 1-phosphate + Thymine in the cytosol. Thymidine phosphorylase (EC 2.4.2.4), encoded by WP_034878152.1.
- Hypoxanthine + 5-Phospho-alpha-D-ribose 1-diphosphate → IMP + Diphosphate in the cytosol. Hypoxanthine phosphoribosyltransferase (Hypoxanthine) (EC 2.4.2.8), encoded by WP_005230750.1.
- Inosine + Phosphate ⇌ Hypoxanthine + Alpha-D-Ribose 1-phosphate in the cytosol. Purine-nucleoside phosphorylase (Inosine) (EC 2.4.2.15), encoded by WP_005226849.1 or WP_005226852.1.
- Adenosine + Phosphate ⇌ Adenine + Alpha-D-Ribose 1-phosphate in the cytosol. Purine-nucleoside phosphorylase (Adenosine) (EC 2.4.2.1), encoded by WP_005226849.1 or WP_005226852.1.
- Adenine + 5-Phospho-alpha-D-ribose 1-diphosphate → AMP + Diphosphate in the cytosol. Adenine phosphoribosyltransferase (EC 2.4.2.8), encoded by WP_005226167.1 or WP_008381701.1.
- Guanosine + Phosphate ⇌ Guanine + Alpha-D-Ribose 1-phosphate in the cytosol. Purine-nucleoside phosphorylase (Guanosine) (EC 2.4.2.15), encoded by WP_005226849.1 or WP_005226852.1.
- Guanine + H+ + H2O → Ammonium + Xanthine in the cytosol. Guanine deaminase (EC 3.5.4.3), encoded by WP_029680176.1.
- Phosphate + Xanthosine ⇌ Alpha-D-Ribose 1-phosphate + Xanthine in the cytosol. Purine-nucleoside phosphorylase (Xanthosine) (EC 2.4.2.1), encoded by WP_005226849.1 or WP_005226852.1.
- Phosphate + Uridine ⇌ Alpha-D-Ribose 1-phosphate + Uracil in the cytosol. Pyrimidine-nucleoside phosphorylase (uracil) (EC 2.4.2.3), encoded by WP_034878152.1.
- 5-Phospho-alpha-D-ribose 1-diphosphate + Uracil → Diphosphate + UMP in the cytosol. Uracil phosphoribosyltransferase (EC 2.4.2.9), encoded by WP_005227894.1 or WP_077453394.1.
- H2O + UMP → Phosphate + Uridine in the cytosol. 5'-nucleotidase (UMP) (EC 3.1.3.5), encoded by WP_077452286.1 or WP_096741757.1.
- ATP + Uridine → ADP + H+ + UMP in the cytosol. Uridine kinase  ATPUridine (EC 2.7.1.48), encoded by WP_005227927.1.
- ATP + UMP ⇌ ADP + UDP in the cytosol. UMP kinase (EC 2.7.4.4), encoded by WP_005229433.1 or WP_096742424.1.
- GTP + Uridine → GDP + H+ + UMP in the cytosol. Uridine kinase (GTP:Uridine) (EC 2.7.1.48), encoded by WP_005227927.1.
- H2O + Nicotinamide adenine dinucleotide + Xanthine → H+ + Nicotinamide adenine dinucleotide - reduced + Urate in the cytosol. Xanthine dehydrogenase (EC 1.17.1.4), no gene assigned.
- 5-Phospho-alpha-D-ribose 1-diphosphate + Xanthine → Diphosphate + Xanthosine 5'-phosphate in the cytosol. Xanthine phosphoribosyltransferase (EC 2.4.2.8), encoded by WP_010749578.1.
- H2O + Xanthosine 5'-phosphate → Phosphate + Xanthosine in the cytosol. 5'-nucleotidase (XMP) (EC 3.1.3.5), encoded by WP_096741757.1.
- Guanine + 5-Phospho-alpha-D-ribose 1-diphosphate → GMP + Diphosphate in the cytosol. Guanine phosphoribosyltransferase (EC 2.4.2.8), encoded by WP_005226167.1 or WP_005230750.1.
- ATP + GMP ⇌ ADP + GDP in the cytosol. Guanylate kinase (GMP:ATP) (EC 2.7.4.8), encoded by WP_005230308.1 or WP_096741886.1.
- GMP + H2O → Guanosine + Phosphate in the cytosol. 5'-nucleotidase (GMP) (EC 3.1.3.5), encoded by WP_096741757.1.
- ATP + CMP ⇌ ADP + CDP in the cytosol. Cytidylate kinase (CMP) (EC 2.7.4.25), encoded by WP_096742424.1.
- CDP + Reduced thioredoxin → DCDP + H2O + Oxidized thioredoxin in the cytosol. Ribonucleoside-diphosphate reductase (CDP) (EC 1.17.4.1), encoded by WP_005228645.1 or WP_026008043.1 or WP_096742303.1 or (WP_005225180.1 and WP_096742276.1) or (WP_086291838.1 and WP_096742276.1).
- ATP + DCMP ⇌ ADP + DCDP in the cytosol. Cytidylate kinase (dCMP) (EC 2.7.4.25), encoded by WP_096742424.1.
- CDP + Glutaredoxin (reduced) → DCDP + Glutaredoxin (oxidized) + H2O in the cytosol. Ribonucleoside-diphosphate reductase (CDP) (glutaredoxin), encoded by WP_005225180.1 or WP_096742276.1 or (WP_005225180.1 and WP_096742276.1).
- ATP + DAMP ⇌ ADP + DADP in the cytosol. Deoxyadenylate kinase (EC 2.7.4.3), encoded by WP_096742105.1 or WP_096742429.1.
- GTP + H+ + H2O → Ammonium + XTP in the cytosol. GTP amine hydrolysis (spontaneous), spontaneous (no gene).
- H2O + XTP → H+ + Diphosphate + Xanthosine 5'-phosphate in the cytosol. Nucleoside triphosphate pyrophosphorylase (xtp) (EC 3.6.1.66), encoded by WP_096742666.1.
- ATP + H+ + Nicotinate D-ribonucleotide ⇌ Deamino-NAD+ + Diphosphate in the cytosol. Nicotinate-nucleotide adenylyltransferase (EC 2.7.7.18), encoded by WP_005225906.1.
- CMP + H2O → Cytidine + Phosphate in the cytosol. 5'-nucleotidase (CMP) (EC 3.1.3.91), encoded by WP_096741757.1.
- Cytidine + H+ + H2O → Ammonium + Uridine in the cytosol. Cytidine deaminase (EC 3.5.4.5), encoded by WP_005226837.1.
- ATP + Cytidine → ADP + CMP + H+ in the cytosol. ATP:cytidine 5'-phosphotransferase (EC 2.7.1.48), encoded by WP_005227927.1.
- Cytidine + GTP → CMP + GDP + H+ in the cytosol. Cytidine kinase (GTP) (EC 2.7.1.48), encoded by WP_005227927.1.
- DAMP + H2O → Deoxyadenosine + Phosphate in the cytosol. 5'-nucleotidase (dAMP) (EC 3.1.3.89), encoded by WP_086292805.1 or WP_096741757.1.
- Deoxyadenosine + H+ + H2O → Deoxyinosine + Ammonium in the cytosol. Deoxyadenosine deaminase (EC 3.5.4.4), encoded by WP_096741583.1.
- AMP + H2O → Adenosine + Phosphate in the cytosol. 5'-nucleotidase (AMP) (EC 3.1.3.5), encoded by WP_096741757.1.
- Adenosine + H+ + H2O → Inosine + Ammonium in the cytosol. Adenosine deaminase (EC 3.5.4.4), encoded by WP_096741583.1.
- Adenosine + ATP → ADP + AMP + H+ in the cytosol. Adenosine kinase (EC 2.7.1.74), encoded by WP_008379503.1 or WP_096742105.1.
- GTP + H2O → GDP + H+ + Phosphate in the cytosol. Nucleoside-triphosphatase (GTP) (EC 3.6.5.6), encoded by WP_096741994.1.
- CTP + H2O → CDP + H+ + Phosphate in the cytosol. Nucleoside-triphosphatase (CTP) (EC 3.6.1.5), encoded by WP_096741994.1.
- GTP + H2O → GMP + H+ + Diphosphate in the cytosol. Nucleoside triphosphate pyrophosphorylase (gtp) (EC 3.6.1.8), encoded by WP_005234342.1.
- CTP + H2O → CMP + H+ + Diphosphate in the cytosol. Nucleoside triphosphate pyrophosphorylase (ctp) (EC 3.6.1.8), encoded by WP_005234342.1.
- H+ + Phosphoenolpyruvate + UDP → Pyruvate + UTP in the cytosol. Pyruvate kinase(2) (EC 2.7.1.40), no gene assigned.
- Reduced thioredoxin + UTP → DUTP + H2O + Oxidized thioredoxin in the cytosol. Ribonucleoside triphosphate reductase  UTP (EC 1.17.4.2), encoded by WP_026008043.1 or WP_096742540.1.
- DUTP + H2O → DUMP + H+ + Diphosphate in the cytosol. DUTP diphosphatase (EC 3.6.1.23), encoded by WP_010748479.1.
- DUMP + H2O → Deoxyuridine + Phosphate in the cytosol. 5'-nucleotidase (dUMP) (EC 3.1.3.89), encoded by WP_077452286.1 or WP_086292805.1 or WP_096741757.1.
- ATP + Deoxyuridine → ADP + DUMP + H+ in the cytosol. Deoxyuridine kinase (ATP:Deoxyuridine) (EC 2.7.1.21), encoded by WP_005227882.1.
- DUMP + 5,10-Methylenetetrahydrofolate → 7,8-Dihydrofolate + DTMP in the cytosol. Thymidylate synthase (EC 2.1.1.45), encoded by WP_096742487.1.
- ATP + DTMP ⇌ ADP + DTDP in the cytosol. DTMP kinase (EC 2.7.4.9), encoded by WP_005229815.1.
- ATP + DTDP ⇌ ADP + DTTP in the cytosol. Nucleoside-diphosphate kinase (ATP:dTDP) (EC 2.7.4.6), no gene assigned.
- DTMP + H2O → Phosphate + Thymidine in the cytosol. 5'-nucleotidase (dTMP) (EC 3.1.3.89), encoded by WP_077452286.1 or WP_086292805.1 or WP_096741757.1.
- ATP + Thymidine → ADP + DTMP + H+ in the cytosol. Thymidine kinase (ATP:thymidine) (EC 2.7.1.21), encoded by WP_005227882.1.
- ATP + DUMP ⇌ ADP + DUDP in the cytosol. Uridylate kinase (dUMP) (EC 2.7.4.9), encoded by WP_005229433.1 or WP_005229815.1 or WP_096742424.1.
- ADP + Reduced thioredoxin → DADP + H2O + Oxidized thioredoxin in the cytosol. Ribonucleoside-diphosphate reductase (ADP) (EC 1.17.4.1), encoded by WP_005228645.1 or WP_026008043.1 or WP_096742303.1 or (WP_005225180.1 and WP_096742303.1) or (WP_086291838.1 and WP_096742276.1).
- ADP + Glutaredoxin (reduced) → DADP + Glutaredoxin (oxidized) + H2O in the cytosol. Ribonucleoside-diphosphate reductase (ADP) (glutaredoxin), encoded by WP_005225180.1 or WP_096742276.1 or (WP_005225180.1 and WP_096742276.1).
- GDP + Reduced thioredoxin → DGDP + H2O + Oxidized thioredoxin in the cytosol. Ribonucleoside-diphosphate reductase (GDP) (EC 1.17.4.1), encoded by WP_005228645.1 or WP_026008043.1 or WP_096742303.1 or (WP_005225180.1 and WP_096742276.1) or (WP_086291838.1 and WP_096742276.1).
- ATP + DGMP ⇌ ADP + DGDP in the cytosol. Deoxyguanylate kinase (dGMP:ATP) (EC 2.7.4.8), encoded by WP_005230308.1 or WP_096741886.1.
- GDP + Glutaredoxin (reduced) → DGDP + Glutaredoxin (oxidized) + H2O in the cytosol. Ribonucleoside-diphosphate reductase (GDP) (glutaredoxin), encoded by WP_005225180.1 or WP_096742276.1 or (WP_005225180.1 and WP_096742276.1).
- Reduced thioredoxin + UDP → DUDP + H2O + Oxidized thioredoxin in the cytosol. Ribonucleoside-diphosphate reductase (UDP) (EC 1.17.4.1), encoded by WP_005228645.1 or WP_026008043.1 or WP_096742303.1 or (WP_005225180.1 and WP_096742303.1) or (WP_086291838.1 and WP_096742276.1).
- Glutaredoxin (reduced) + UDP → DUDP + Glutaredoxin (oxidized) + H2O in the cytosol. Ribonucleoside-diphosphate reductase (UDP) (glutaredoxin), encoded by WP_005225180.1 or WP_096742276.1 or (WP_005225180.1 and WP_096742276.1).
- ATP + Reduced thioredoxin → DATP + H2O + Oxidized thioredoxin in the cytosol. Ribonucleoside triphosphate reductase  ATP (EC 1.17.4.2), encoded by WP_026008043.1 or WP_096742540.1.
- DATP + H+ + H2O → DITP + Ammonium in the cytosol. DATP amine hydrolysis (spontaneous), spontaneous (no gene).
- DITP + H2O → DIMP + H+ + Diphosphate in the cytosol. Nucleoside triphosphate pyrophosphorylase (ditp) (EC 3.6.1.66), encoded by WP_096742666.1.
- DIMP + H2O → Deoxyinosine + Phosphate in the cytosol. 5'-nucleotidase (dIMP), encoded by WP_086292805.1.
- GTP + Reduced thioredoxin → DGTP + H2O + Oxidized thioredoxin in the cytosol. Ribonucleoside triphosphate reductase  GTP (EC 1.17.4.2), encoded by WP_026008043.1 or WP_096742540.1.
- DGTP + H2O → DGMP + H+ + Diphosphate in the cytosol. Nucleoside triphosphate pyrophosphorylase (dgtp) (EC 3.6.1.19), encoded by WP_005234342.1.
- DGMP + H2O → Deoxyguanosine + Phosphate in the cytosol. 5'-nucleotidase (dGMP) (EC 3.1.3.89), encoded by WP_086292805.1 or WP_096741757.1.
- DGTP + H2O → Deoxyguanosine + Inorganic triphosphate in the cytosol. Nucleoside triphosphate tripolyhydrolase (EC 3.1.5.1), no gene assigned.
- CTP + Reduced thioredoxin → DCTP + H2O + Oxidized thioredoxin in the cytosol. Ribonucleoside triphosphate reductase  CTP (EC 1.17.4.2), encoded by WP_026008043.1 or WP_096742540.1.
- DCTP + H2O → DCMP + H+ + Diphosphate in the cytosol. Nucleoside triphosphate pyrophosphorylase (dctp) (EC 3.6.1.65), encoded by WP_005234342.1.
- DCMP + H2O → Deoxycytidine + Phosphate in the cytosol. 5'-nucleotidase (dCMP) (EC 3.1.3.89), encoded by WP_086292805.1 or WP_096741757.1.
- Deoxycytidine + H+ + H2O → Deoxyuridine + Ammonium in the cytosol. Deoxycytidine deaminase (EC 3.5.4.5), encoded by WP_005226837.1.